De Novo Triacylglycerol Biosynthesis TG(22:1(13Z)/22:0/22:6(4Z,7Z,10Z,13Z,16Z,19Z)) (SMP0023482, PW024357)

Organism: Homo sapiens
Category: Metabolic

Description
A triglyceride (TG, triacylglycerol, TAG, or triacylglyceride) is an ester derived from glycerol and three fatty acids. Triglycerides are the main constituents of body fat in humans and other animals, as well as vegetable fat. They are also present in the blood to enable the bidirectional transference of adipose fat and blood glucose from the liver, and are a major component of human skin oils. (Wikipedia) De novo biosynthesis of triglycerides is also known as the phosphatidic acid pathway, and it is mainly associated with the liver and adipose tissue. All membrane-localized enzymes are coloured dark green in the image. First, dihydroxyacetone phosphate (or glycerone phosphate) from glycolysis is used by the cytosolic enzyme glycerol-3-phosphate dehydrogenase [NAD(+)] to synthesize sn-glycerol 3-phosphate. Second, the mitochondrial outer membrane enzyme glycerol-3-phosphate acyltransferase esterifies an acyl-group to the sn-1 position of sn-glycerol 3-phosphate to form 1-acyl-sn-glycerol 3-phosphate (lysophosphatidic acid or LPA). The next three steps are localized to the endoplasmic reticulum membrane. The enzyme 1-acyl-sn-glycerol-3-phosphate acyltransferase converts LPA into phosphatidic acid (1,2-diacyl-sn-glycerol 3-phosphate) by esterifying an acyl-group to the sn-2 position of the glycerol backbone. Next, magnesium-dependent phosphatidate phosphatase catalyzes the conversion of phosphatidic acid into diacylglycerol. Last, the enzyme diacylglycerol O-acyltransferase synthesizes triacylglycerol from diacylglycerol and a fatty acyl-CoA.

Steps
1. NADH + Dihydroxyacetone phosphate + Hydrogen Ion => NAD + Glycerol 3-phosphate; catalysed by Glycerol-3-phosphate dehydrogenase [NAD(+)], cytoplasmic (GPD1)
2. Glycerol 3-phosphate + Erucoyl-CoA => Coenzyme A + LPA(22:1(13Z)/0:0); catalysed by Glycerol-3-phosphate acyltransferase 1, mitochondrial (GPAM)
3. LPA(22:1(13Z)/0:0) + Docosanoyl-CoA => Coenzyme A + PA(22:1(13Z)/22:0); catalysed by 1-acyl-sn-glycerol-3-phosphate acyltransferase alpha (AGPAT1)
4. Water + PA(22:1(13Z)/22:0) => DG(22:1(13Z)/22:0/0:0) + Phosphate; catalysed by Phosphatidate phosphatase LPIN1 (LPIN1)
5. Docosahexaenoyl-CoA + DG(22:1(13Z)/22:0/0:0) => Coenzyme A + TG(22:1(13Z)/22:0/22:6(4Z,7Z,10Z,13Z,16Z,19Z)); catalysed by Diacylglycerol O-acyltransferase 1 (DGAT1)

Linked pathways
Glycolysis via Dihydroxyacetone phosphate

Proteins
Glycerol-3-phosphate acyltransferase 1, mitochondrial (GPAM, Q9HCL2); Glycerol-3-phosphate dehydrogenase [NAD(+)], cytoplasmic (GPD1, P21695); 1-acyl-sn-glycerol-3-phosphate acyltransferase alpha (AGPAT1, Q99943); Diacylglycerol O-acyltransferase 1 (DGAT1, O75907); Phosphatidate phosphatase LPIN1 (LPIN1, Q14693)

Metabolites
Coenzyme A; DG(22:1(13Z)/22:0/0:0); Dihydroxyacetone phosphate; Docosahexaenoyl-CoA; Docosanoyl-CoA; Erucoyl-CoA; Glycerol 3-phosphate; Hydrogen Ion; LPA(22:1(13Z)/0:0); NAD; NADH; PA(22:1(13Z)/22:0); Phosphate; TG(22:1(13Z)/22:0/22:6(4Z,7Z,10Z,13Z,16Z,19Z)); Water

References
PMID 18238778, PMID 21873652, PMID 16214399, PMID 8944226, PMID 24549054, PMID 7772607, PMID 14702039, PMID 17974005